iBsu1147_modify (tibbdc/ecBSU1): Fatty acid biosynthesis
Organism: Bacillus subtilis subsp. subtilis str. 168
15 reactions and 19 genes.
The model file names no subsystems; reactions are grouped by the subsystem or pathway that their identifiers have in BiGG, VMH, KEGG or MetaCyc, so a group may be only a fragment of its pathway.

1. Long-chain-fatty-acid--CoA ligase (EC 6.2.1.3);Acetoacetyl-CoA synthetase [leucine] (EC 6.2.1.16)|Long-chain-fatty-acid--CoA ligase (EC 6.2.1.3)(BSU18250) (FACOAL160p)
   ATP + CoA + H+ + Hexadecanoic acid -> AMP + Palmitoyl-CoA + Pyrophosphate  (cytosol)
   Genes: lcfB [BSU10270] or lcfA [BSU28560] or ldeI [BSU18250] or pksJ [BSU17180]

2. 3-oxoacyl-[acyl-carrier-protein] synthase III (EC 2.3.1.41);3-oxoacyl-[acyl-carrier-protein] synthase, KASIII (EC 2.3.1.41)(BSU11330);3-oxoacyl-[acyl-carrier-protein] synthase, KASII (EC 2.3.1.41)(BSU11340) (KAS14_1)
   Acetyl-[acyl-carrier protein] + H+ + Malonyl-[acyl-carrier protein] -> Acyl-carrier protein + Acetoacetyl-[acp] + CO2  (cytosol)
   Genes: (fabHA [BSU11330] and fabF [BSU11340]) or (fabHB [BSU10170] and fabF [BSU11340])

3. 3-oxoacyl-[acyl-carrier protein] reductase (EC 1.1.1.100);3-oxoacyl-[acyl-carrier protein] reductase(BSU16870);3-oxoacyl-[acyl-carrier protein] reductase(BSU29420) (3OAR40_1)
   (3R)-3-Hydroxybutanoyl-[acyl-carrier protein] + NADP+ <-> Acetoacetyl-[acp] + H+ + NADPH  (cytosol)
   Genes: fabG [BSU15910] or efpI [BSU16870] or ytkK [BSU29420]

4. (3R)-hydroxymyristoyl-[acyl carrier protein] dehydratase (EC 4.2.1.-) (3HAD40_1)
   (3R)-3-Hydroxybutanoyl-[acyl-carrier protein] <-> But-2-enoyl-[acyl-carrier protein] + H2O  (cytosol)
   Genes: fabZ [BSU36370]

5. 3-oxoacyl-[acyl-carrier protein] reductase (EC 1.1.1.100);3-oxoacyl-[acyl-carrier protein] reductase(BSU16870);3-oxoacyl-[acyl-carrier protein] reductase(BSU29420) (3OAR100_1)
   (3R)-3-Hydroxydecanoyl-[acyl-carrier protein] + NADP+ <-> 3-Oxodecanoyl-[acp] + H+ + NADPH  (cytosol)
   Genes: fabG [BSU15910] or efpI [BSU16870] or ytkK [BSU29420]

6. 3-oxoacyl-[acyl-carrier protein] reductase (EC 1.1.1.100);3-oxoacyl-[acyl-carrier protein] reductase(BSU16870);3-oxoacyl-[acyl-carrier protein] reductase(BSU29420) (3OAR60_1)
   (R)-3-Hydroxyhexanoyl-[acp] + NADP+ <-> 3-Oxohexanoyl-[acp] + H+ + NADPH  (cytosol)
   Genes: fabG [BSU15910] or efpI [BSU16870] or ytkK [BSU29420]

7. (3R)-hydroxymyristoyl-[acyl carrier protein] dehydratase (EC 4.2.1.-) (3HAD60_1)
   (R)-3-Hydroxyhexanoyl-[acp] <-> H2O + trans-Hex-2-enoyl-[acp]  (cytosol)
   Genes: fabZ [BSU36370]

8. (3R)-hydroxymyristoyl-[acyl carrier protein] dehydratase (EC 4.2.1.-) (3HAD120_1)
   (R)-3-Hydroxydodecanoyl-[acp] <-> H2O + trans-Dodec-2-enoyl-[acp]  (cytosol)
   Genes: fabZ [BSU36370]

9. Enoyl-[acyl-carrier-protein] reductase [NADH] (EC 1.3.1.9);Enoyl-[acyl-carrier-protein] reductase [FMN] (EC 1.3.1.9) homolog(BSU26800) (R04966)
   H+ + NADH + trans-Tetradec-2-enoyl-[acp] -> NAD+ + Tetradecanoyl-[acp]  (cytosol)
   Genes: fabI [BSU11720] or yrpB [BSU26800]

10. 3-oxoacyl-[acyl-carrier-protein] synthase III (EC 2.3.1.41);3-oxoacyl-[acyl-carrier-protein] synthase, KASIII (EC 2.3.1.41)(BSU11330);3-oxoacyl-[acyl-carrier-protein] synthase, KASII (EC 2.3.1.41)(BSU11340) (R04968)
   H+ + Malonyl-[acyl-carrier protein] + Tetradecanoyl-[acp] -> 3-Oxohexadecanoyl-[acp] + Acyl-carrier protein + CO2  (cytosol)
   Genes: (fabHA [BSU11330] and fabF [BSU11340]) or (fabHB [BSU10170] and fabF [BSU11340])

11. Enoyl-[acyl-carrier-protein] reductase [NADPH] (EC 1.3.1.10) (R04967)
   H+ + NADPH + trans-Tetradec-2-enoyl-[acp] -> NADP+ + Tetradecanoyl-[acp]  (cytosol)
   Genes: fabL [BSU08650]

12. Enoyl-[acyl-carrier-protein] reductase [NADH] (EC 1.3.1.9);Enoyl-[acyl-carrier-protein] reductase [FMN] (EC 1.3.1.9) homolog(BSU26800) (R04969)
   H+ + NADH + trans-Hexadec-2-enoyl-[acp] -> Hexadecanoyl-[acp] + NAD+  (cytosol)
   Genes: fabI [BSU11720] or yrpB [BSU26800]

13. Enoyl-[acyl-carrier-protein] reductase [NADPH] (EC 1.3.1.10) (R04970)
   H+ + NADPH + trans-Hexadec-2-enoyl-[acp] -> Hexadecanoyl-[acp] + NADP+  (cytosol)
   Genes: fabL [BSU08650]

14. Biotin operon repressor|Biotin-protein ligase (EC 6.3.4.15);Biotin carboxylase of acetyl-CoA carboxylase (EC 6.3.4.14)(BSU24340);Biotin carboxyl carrier protein of acetyl-CoA carboxylase(BSU24350) (BTNC)
   ATP + Holo-[carboxylase] + HCO3- -> ADP + Carboxybiotin-carboxyl-carrier protein + H+ + Orthophosphate  (cytosol)
   Genes: accB [BSU24350] and accC [BSU24340] and birA [BSU22440]

15. Acetyl-coenzyme A carboxyl transferase alpha chain (EC 6.4.1.2);Acetyl-coenzyme A carboxyl transferase beta chain (EC 6.4.1.2)(BSU29210) (ACCOAC_1)
   Acetyl-CoA + Carboxybiotin-carboxyl-carrier protein <-> Holo-[carboxylase] + Malonyl-CoA  (cytosol)
   Genes: accD [BSU29210] and accA [BSU29200]

Genes: lcfB, lcfA, ldeI, pksJ, fabHA, fabF, fabHB, accB, accC, birA, accD, accA, fabZ, fabG, efpI, ytkK, fabI, yrpB, fabL